blankName (QuantitativeBiology/ai-hackathon-humangem): Serotonin and melatonin biosynthesis
Organism: Homo sapiens
20 reactions and 54 genes.

1. L-tryptophan,tetrahydrobiopterin:oxygen oxidoreductase(5-hydroxylating), EC 1.14.16.4
   O2 + tetrahydrobiopterin + tryptophan -> 4alpha-hydroxytetrahydrobiopterin + 5-hydroxy-L-tryptophan  (cytosol)
   Genes: TPH1 or TPH2

2. 5-Hydroxy-L-tryptophan decarboxy-lyase, EC 4.1.1.28
   5-hydroxy-L-tryptophan + H+ -> CO2 + serotonin  (cytosol)
   Genes: DDC
   Evidence: PMID 11513473

3. acetyl-CoA:aralkylamine N-acetyltransferase, EC 2.3.1.87
   acetyl-CoA + serotonin -> CoA + H+ + N-acetyl-serotonin  (cytosol)
   Genes: AANAT

4. S-adenosyl-L-homocysteine:N-acetylserotonin O-methyltransferase, EC 2.1.1.4
   N-acetyl-serotonin + SAM -> H+ + melatonin + SAH  (cytosol)
   Genes: ASMT

5. melatonin,NADPH---hemoprotein reductase:oxygen oxidoreductase, EC 1.14.14.1
   6-hydroxymelatonin + H+ <-> hydroxide + melatonin  (cytosol)
   Genes: CYP1B1 or CYP1A1 or CYP1A2
   Evidence: PMID 12044950

6. MAR04552
   hydroxide + melatonin <-> melatonin radical  (cytosol)
   Evidence: PMID 12044950

7. MAR04553
   cyclic-3-hydroxymelatonin + H2O <-> hydroxide + melatonin radical  (cytosol)
   Evidence: PMID 12044950

8. melatonin:oxygen 2,3-dioxygenase (indole-decyclizing), EC 1.13.11.52
   melatonin + O2 -> formyl-N-acetyl-5-methoxykynurenamine  (cytosol)
   Genes: IDO1 or IDO2
   Evidence: PMID 12044950, 12044950

9. MAR04551
   2 formyl-N-acetyl-5-methoxykynurenamine + H2O2 -> CO2 + formate + H+ + 2 N-acetyl-5-methoxykynuramine  (cytosol)
   Evidence: PMID 12044950

10. MAR04554
   6-hydroxy-1,2,3,4-tetrahydro-beta-carboline + H2O <-> formaldehyde + serotonin  (cytosol)
   Evidence: PMID 8891913

11. S-Adenosyl-L-methionine:amine N-methyltransferase, EC 2.1.1.49
   SAM + serotonin -> H+ + N-methylserotonin + SAH  (cytosol)
   Genes: INMT

12. S-Adenosyl-L-methionine:amine N-methyltransferase, EC 2.1.1.49
   N-methylserotonin + SAM <-> bufotenine + 2 H+ + SAH  (cytosol)
   Genes: INMT

13. 5-hydroxytryptamine:oxygen 2,3-dioxygenase (indole-decyclizing), EC 1.13.11.52
   O2 + serotonin -> formyl-5-hydroxykynurenamine  (cytosol)
   Genes: IDO1 or IDO2

14. 5-Hydroxytryptamine:oxygen oxidoreductase(deaminating)(flavin-containing), EC 1.4.3.4
   H2O + O2 + serotonin -> 5-hydroxyindoleacetaldehyde + H+ + H2O2 + NH3  (cytosol)
   Genes: MAOB or MAOA

15. 5-Hydroxyindoleacetaldehyde:NAD+ oxidoreductase, EC 1.2.1.3
   5-hydroxyindoleacetaldehyde + H2O + NAD+ -> 5-hydroxyindoleacetate + 2 H+ + NADH  (cytosol)
   Genes: ALDH3A2 or ALDH2 or ALDH1B1 or ALDH9A1 or ALDH7A1
   Evidence: PMID 8155713, 8605195

16. S-Adenosyl-L-methionine:N-acetylserotonin O-methyltransferase, EC 2.1.1.4
   5-hydroxyindoleacetate + SAM -> 5-methoxyindoleacetate + H+ + SAH  (cytosol)
   Genes: ASMT

17. 5-hydroxyindoleacetaldehyde:oxygen oxidoreductase, EC 1.2.3.1
   5-hydroxyindoleacetaldehyde + H2O + O2 -> 5-hydroxyindoleacetate + H+ + H2O2  (cytosol)
   Genes: AOX1
   Evidence: PMID 11569919, 16143537

18. MAR04561, EC 1.1.1.1
   5-hydroxyindoleacetaldehyde + H+ + NADPH <-> 5-hydroxytryptophol + NADP+  (cytosol)
   Genes: ADHFE1 or ADH6 or ADH1A or ADH7 or ADH1B or ADH5 or ADH4 or ADH1C
   Evidence: PMID 10336614, 10336614, 10336614

19. MAR04563, EC 2.1.1.6
   5-hydroxytryptophol + SAM -> 5-methoxytryptophol + H+ + SAH  (cytosol)
   Genes: COMT or LRRC51
   Evidence: PMID 7743212, 11821057

20. MAR04549, EC 2.8.2.-
   6-hydroxymelatonin-sulfate + H+ <-> 6-hydroxymelatonin + sulfite  (cytosol)
   Genes: NDST1 or UST or CHST10 or CHST8 or SULT4A1 or CHST5 or HS6ST1 or NDST4 or CHST4 or CHST7 or HS2ST1 or CHST9 or GAL3ST2 or NDST3 or NDST2 or HS6ST2 or SULT1B1 or CHST2 or GAL3ST3 or CHST6 or HS6ST3 or GAL3ST4 or SULT1C4 or SULT1C2 or SULT1A3